Lactobacillus reuteri strain 111l (Tjmoutinho/Lactobacillus): Primary bile acid biosynthesis
Organism: Limosilactobacillus reuteri
6 reactions and 3 genes.
The model file names no subsystems; reactions are grouped by the subsystem or pathway that their identifiers have in BiGG, VMH, KEGG or MetaCyc, so a group may be only a fragment of its pathway.

reaction | equation | compartment | EC | gene rule | PMID
rxn02796_c: chenodeoxycholoyltaurine amidohydrolase | H2O + Taurochenodeoxycholate <-> Taurine + Chenodiol | cytosol | 3.5.1.24, 3.5.1.74 | 1598_._331_._peg_._1557 or 1598_._331_._peg_._723 | -
rxn02015_c: Taurocholate amidohydrolase | H2O + Taurocholate <-> Taurine + Cholate | cytosol | 3.5.1.24 | 1598_._331_._peg_._1557 or 1598_._331_._peg_._723 | -
rxn04068_c: Glycocholate amidohydrolase | H2O + Glycocholate <-> Glycine + Cholate | cytosol | 3.5.1.24 | 1598_._331_._peg_._1557 or 1598_._331_._peg_._723 | -
rxn02795_c: Glycochenodeoxycholate amidohydrolase | H2O + Glycochenodeoxycholate <-> Glycine + Chenodiol | cytosol | 3.5.1.24 | 1598_._331_._peg_._1557 or 1598_._331_._peg_._723 | -
rxn03289_c: 3alpha,7alpha,12alpha,24-tetrahydroxy-5beta-cholestanoyl-CoA:NAD+ oxidoreductase | NAD + 3alpha,7alpha,12alpha,24-Tetrahydroxy-5beta-cholestanoyl-CoA <-> NADH + H+ + 3alpha,7alpha,12alpha-Trihydroxy-5beta-24-oxocholestanoyl-CoA | cytosol | 1.1.1.35 | 1598_._331_._peg_._2080 | -
rxn03287_c: 3alpha,7alpha,24-trihydroxy-5beta-cholestanoyl-CoA:NAD+ oxidoreductase | NAD + 3alpha,7alpha,24-Trihydroxy-5beta-cholestanoyl-CoA <-> NADH + H+ + 3alpha,7alpha-Dihydroxy-5beta-24-oxocholestanoyl-CoA | cytosol | 1.1.1.35 | 1598_._331_._peg_._2080 | -

Genes: 1598_._331_._peg_._1557, 1598_._331_._peg_._723, 1598_._331_._peg_._2080